# De Novo Triacylglycerol Biosynthesis TG(16:0/22:5(7Z,10Z,13Z,16Z,19Z)/22:4(7Z,10Z,13Z,16Z)) (SMP0152132)

Organism: Bos taurus
Category: Metabolite Pathway / Metabolic
Propagated by homology from SMP0018211

## Reactions among these elements
1. Dihydroxyacetone phosphate + NADH => Glycerol 3-phosphate + NAD; enzyme: Glycerol-3-phosphate dehydrogenase [NAD(+)], cytoplasmic (GPD1)
2. LysoPA(16:0/0:0) + Clupanodonoyl-CoA => Coenzyme A + PA(16:0/22:5(7Z,10Z,13Z,16Z,19Z)); enzyme: 1-Acyl-sn-glycerol-3-phosphate acyltransferase (AGPAT1)
3. PA(16:0/22:5(7Z,10Z,13Z,16Z,19Z)) + Water => DG(16:0/22:5(7Z,10Z,13Z,16Z,19Z)/0:0) + Phosphate; enzyme: Phosphatidate phosphatase
4. DG(16:0/22:5(7Z,10Z,13Z,16Z,19Z)/0:0) + Adrenoyl-CoA => TG(16:0/22:5(7Z,10Z,13Z,16Z,19Z)/22:4(7Z,10Z,13Z,16Z)) + Coenzyme A; enzyme: Diacylglycerol O-acyltransferase

## Proteins
Glycerol-3-phosphate dehydrogenase [NAD(+)], cytoplasmic (GPD1, Q5EA88)

## Metabolites
Adrenoyl-CoA; Clupanodonoyl-CoA; Coenzyme A; DG(16:0/22:5(7Z,10Z,13Z,16Z,19Z)/0:0); Dihydroxyacetone phosphate; Glycerol 3-phosphate; Hydrogen Ion; LysoPA(16:0/0:0); NAD; NADH; PA(16:0/22:5(7Z,10Z,13Z,16Z,19Z)); Phosphate; TG(16:0/22:5(7Z,10Z,13Z,16Z,19Z)/22:4(7Z,10Z,13Z,16Z)); Water

## Description
A triglyceride (TG, triacylglycerol, TAG, or triacylglyceride) is an ester derived from glycerol and three fatty acids. Triglycerides are the main constituents of body fat in humans and other animals, as well as vegetable fat. They are also present in the blood to enable the bidirectional transference of adipose fat and blood glucose from the liver, and are a major component of human skin oils. (Wikipedia) De novo biosynthesis of triglycerides is also known as the phosphatidic acid pathway, and it is mainly associated with the liver and adipose tissue. All membrane-localized enzymes are coloured dark green in the image. First, dihydroxyacetone phosphate (or glycerone phosphate) from glycolysis is used by the cytosolic enzyme glycerol-3-phosphate dehydrogenase [NAD(+)] to synthesize sn-glycerol 3-phosphate. Second, the mitochondrial outer membrane enzyme glycerol-3-phosphate acyltransferase esterifies an acyl-group to the sn-1 position of sn-glycerol 3-phosphate to form 1-acyl-sn-glycerol 3-phosphate (lysophosphatidic acid or LPA). The next three steps are localized to the endoplasmic reticulum membrane. The enzyme 1-acyl-sn-glycerol-3-phosphate acyltransferase converts LPA into phosphatidic acid (1,2-diacyl-sn-glycerol 3-phosphate) by esterifying an acyl-group to the sn-2 position of the glycerol backbone. Next, magnesium-dependent phosphatidate phosphatase catalyzes the conversion of phosphatidic acid into diacylglycerol. Last, the enzyme diacylglycerol O-acyltransferase synthesizes triacylglycerol from diacylglycerol and a fatty acyl-CoA.

## References
PMID 16305752, PMID 16276094, PMID 11860120, PMID 19393038, PMID 11827942, PMID 12077321